# Cardiolipin Biosynthesis CL(14:0/20:0/20:4(8Z,11Z,14Z,17Z)/20:5(5Z,8Z,11Z,14Z,17Z)) (SMP0083320, PW084338)

Organism: Caenorhabditis elegans
Category: Metabolite Pathway / Metabolic

## Summary
Cardiolipin (CL) is an important component of the inner mitochondrial membrane where it constitutes about 20% of the total lipid composition. It is essential for the optimal function of numerous enzymes that are involved in mitochondrial energy metabolism (Wikipedia). Cardiolipin biosynthesis occurs mainly in the mitochondria, but there also exists an alternative synthesis route for CDP-diacylglycerol that takes place in the endoplasmic reticulum. This second route may supplement this pathway. All membrane-localized enzymes are coloured dark green in the image. First, dihydroxyacetone phosphate (or glycerone phosphate) from glycolysis is used by the cytosolic enzyme glycerol-3-phosphate dehydrogenase [NAD(+)] to synthesize sn-glycerol 3-phosphate. Second, the mitochondrial outer membrane enzyme glycerol-3-phosphate acyltransferase esterifies an acyl-group to the sn-1 position of sn-glycerol 3-phosphate to form 1-acyl-sn-glycerol 3-phosphate (lysophosphatidic acid or LPA). Third, the enzyme 1-acyl-sn-glycerol-3-phosphate acyltransferase converts LPA into phosphatidic acid (PA or 1,2-diacyl-sn-glycerol 3-phosphate) by esterifying an acyl-group to the sn-2 position of the glycerol backbone. PA is then transferred to the inner mitochondrial membrane to continue cardiolipin synthesis. Fourth, magnesium-dependent phosphatidate cytidylyltransferase catalyzes the conversion of PA into CDP-diacylglycerol. Fifth, CDP-diacylglycerol--glycerol-3-phosphate 3-phosphatidyltransferase synthesizes phosphatidylglycerophosphate (PGP). Sixth, phosphatidylglycerophosphatase and protein-tyrosine phosphatase dephosphorylates PGP to form phosphatidylglycerol (PG). Last, cardiolipin synthase catalyzes the synthesis of cardiolipin by transferring a phosphatidyl group from a second CDP-diacylglycerol to PG.

## Reactions
1. NADH + Dihydroxyacetone phosphate + Hydrogen Ion => NAD + Glycerol 3-phosphate; catalyst: Glycerol-3-phosphate dehydrogenase [NAD(+)], cytoplasmic (gpdh-2)
2. Tetradecanoyl-CoA + Glycerol 3-phosphate => Coenzyme A + LPA(14:0/0:0); catalyst: Probable glycerol-3-phosphate acyltransferase, mitochondrial (acl-6)
3. Eicosanoyl-CoA + LPA(14:0/0:0) => Coenzyme A + PA(14:0/20:0); catalyst: Putative 1-acyl-sn-glycerol-3-phosphate acyltransferase acl-1 (acl-1)
4. Transport: PA(14:0/20:0) [Mitochondrial Outer Membrane] => PA(14:0/20:0) [Mitochondrial Inner Membrane]
5. PA(14:0/20:0) + Cytidine triphosphate => CDP-DG(14:0/20:0) + Pyrophosphate; catalyst: Phosphatidate cytidylyltransferase (cdgs-1); EC 2.7.7.41
6. CDP-DG(14:0/20:0) + Glycerol 3-phosphate => Cytidine monophosphate + PGP(14:0/20:0); catalyst: CDP-diacylglycerol--glycerol-3-phosphate 3-phosphatidyltransferase (pgs-1); EC 2.7.8.5
7. Water + PGP(14:0/20:0) => PG(14:0/20:0) + Phosphate; catalyst: Uncharacterized protein (F13D11.3)
8. CDP-DG(20:4(8Z,11Z,14Z,17Z)/20:5(5Z,8Z,11Z,14Z,17Z)) + PG(14:0/20:0) => CL(14:0/20:0/20:4(8Z,11Z,14Z,17Z)/20:5(5Z,8Z,11Z,14Z,17Z)) + Cytidine monophosphate; catalyst: Probable cardiolipin synthase (CMP-forming) (crls-1)

## Linked pathways
Glycolysis via Dihydroxyacetone phosphate

## Proteins
Probable glycerol-3-phosphate dehydrogenase 2 (gpdh-2, P34517); Probable cardiolipin synthase (CMP-forming) (crls-1, O01916); Uncharacterized protein (F13D11.3, Q19388); CDP-diacylglycerol--glycerol-3-phosphate 3-phosphatidyltransferase (pgs-1, Q9BL79); Phosphatidate cytidylyltransferase (cdgs-1, P53439); Putative 1-acyl-sn-glycerol-3-phosphate acyltransferase acl-1 (acl-1, Q93841); Probable glycerol-3-phosphate acyltransferase, mitochondrial (acl-6, Q22949)

## Metabolites
CDP-DG(14:0/20:0); CDP-DG(20:4(8Z,11Z,14Z,17Z)/20:5(5Z,8Z,11Z,14Z,17Z)); CL(14:0/20:0/20:4(8Z,11Z,14Z,17Z)/20:5(5Z,8Z,11Z,14Z,17Z)); Coenzyme A; Cytidine monophosphate; Cytidine triphosphate; Dihydroxyacetone phosphate; Eicosanoyl-CoA; Glycerol 3-phosphate; Hydrogen Ion; LPA(14:0/0:0); NAD; NADH; PA(14:0/20:0); PG(14:0/20:0); PGP(14:0/20:0); Phosphate; Pyrophosphate; Tetradecanoyl-CoA; Water

## References
PMID 22409430, PMID 28978773, PMID 26121959, PMID 7906398, PMID 9851916, PMID 24449268